One subsystem of Lactobacillus paracasei strain B3 (Tjmoutinho/Lactobacillus), a genome-scale metabolic model of Lacticaseibacillus paracasei: 7 reactions and 10 genes.
The model file names no subsystems; reactions are grouped by the subsystem or pathway that their identifiers have in BiGG, VMH, KEGG or MetaCyc, so a group may be only a fragment of its pathway.

- NAD + Glycine + Tetrahydrofolate <=> NADH + CO2 + NH3 + 5-10-Methylenetetrahydrofolate in the cytosol. glycine synthase (EC 1.4.4.2, 1.8.1.4, 2.1.2.10), encoded by 1597_._134_._peg_._149.
- 4-Hydroxy-2-oxoglutarate <=> Pyruvate + Glyoxalate in the cytosol. 4-hydroxy-2-oxoglutarate glyoxylate-lyase (pyruvate-forming) (EC 4.1.3.16, 4.1.3.42), encoded by ((1597_._134_._peg_._1175 or 1597_._134_._peg_._2039 or 1597_._134_._peg_._2040 or 1597_._134_._peg_._765) and (1597_._134_._peg_._1175 or 1597_._134_._peg_._765)) or (1597_._134_._peg_._1175 or 1597_._134_._peg_._765).
- NADP + Glycolate <=> NADPH + Glyoxalate + H+ in the cytosol. Glycolate:NADP+ oxidoreductase (EC 1.1.1.26, 1.1.1.79), encoded by 1597_._134_._peg_._3101 and 1597_._134_._peg_._3101.
- NAD + Glycolate <=> NADH + Glyoxalate + H+ in the cytosol. Glycolate:NAD+ oxidoreductase (EC 1.1.1.26, 1.1.1.29, 1.1.99.14), encoded by (1597_._134_._peg_._3101 and 1597_._134_._peg_._3101) or 1597_._134_._peg_._3101.
- H2O + 2-Phosphoglycolate => Phosphate + Glycolate in the cytosol. 2-Phosphoglycolate phosphohydrolase (EC 3.1.3.18), encoded by 1597_._134_._peg_._478.
- H+ + Hydroxypyruvate <=> CO2 + Glycolaldehyde in the cytosol. hydroxypyruvate carboxy-lyase (glycolaldehyde-forming) (EC 4.1.1.40), encoded by 1597_._134_._peg_._2794 or 1597_._134_._peg_._2795.
- H2O + NAD + Glycolaldehyde => NADH + 2 H+ + Glycolate in the cytosol. glycolaldehyde:NAD+ oxidoreductase (EC 1.2.1.21), encoded by 1597_._134_._peg_._1742.

Genes: 1597_._134_._peg_._3101, 1597_._134_._peg_._1742, 1597_._134_._peg_._149, 1597_._134_._peg_._1175, 1597_._134_._peg_._2039, 1597_._134_._peg_._2040, 1597_._134_._peg_._765, 1597_._134_._peg_._478, 1597_._134_._peg_._2794, 1597_._134_._peg_._2795

Subsystem: Glyoxylate and dicarboxylate metabolism